alpha-Linolenic acid metabolism in Thermus thermophilus (strain HB8 / ATCC 27634 / DSM 579)
Subsystem of Path2Models BMID000000140498, a genome-scale metabolic model of Thermus thermophilus (strain HB8 / ATCC 27634 / DSM 579). It holds 10 reactions and 10 genes.
The model assigns no subsystems; reactions are grouped by the KEGG pathway of their KEGG reaction, so a group may be only a fragment of its pathway. Arrows are two-way because the pipeline did not curate directions.

reaction | equation | compartment | EC | gene rule | PMID
R07899 | CoA + OPC4-3-ketoacyl-CoA <-> acetyl-CoA(4-) + jasmonoyl-CoA | intracellular | 2.3.1.16 | TTH_RS04595 or TTH_RS05015 or MetaCyc_GH8R_1018_MONOMER | -
R07902 | H2O + jasmonoyl-CoA <-> H(+) + CoA + (+)-7-iso-jasmonate | intracellular | 3.1.2.20, 3.2.1.- | MetaCyc_GH8R_1849_MONOMER | -
R07895 | CoA + OPC6-3-ketoacyl-CoA <-> acetyl-CoA(4-) + OPC4-CoA | intracellular | 2.3.1.16 | TTH_RS04595 or TTH_RS05015 or MetaCyc_GH8R_1018_MONOMER | -
R07891 | CoA + OPC8-3-ketoacyl-CoA <-> acetyl-CoA(4-) + OPC6-CoA | intracellular | 2.3.1.16 | TTH_RS04595 or TTH_RS05015 or MetaCyc_GH8R_1018_MONOMER | -
R07897 | H2O + OPC4-trans-2-enoyl-CoA <-> OPC4-3-hydroxyacyl-CoA | intracellular | 4.2.1.17, 4.2.1.74 | MetaCyc_GH8R_304_MONOMER or MetaCyc_GH8R_575_MONOMER or MetaCyc_GH8R_999_MONOMER or MetaCyc_GH8R_227_MONOMER | -
R07898 | H(+) + NADH(2-) + OPC4-3-ketoacyl-CoA <-> OPC4-3-hydroxyacyl-CoA + NAD(+) | intracellular | 1.1.1.211, 1.1.1.35 | MetaCyc_GH8R_923_MONOMER or MetaCyc_GH8R_1296_MONOMER | -
R07890 | H(+) + NADH(2-) + OPC8-3-ketoacyl-CoA <-> OPC8-3-hydroxyacyl-CoA + NAD(+) | intracellular | 1.1.1.211, 1.1.1.35 | MetaCyc_GH8R_923_MONOMER or MetaCyc_GH8R_1296_MONOMER | -
R07889 | H2O + OPC8-trans-2-enoyl-CoA <-> OPC8-3-hydroxyacyl-CoA | intracellular | 4.2.1.17, 4.2.1.74 | MetaCyc_GH8R_304_MONOMER or MetaCyc_GH8R_575_MONOMER or MetaCyc_GH8R_999_MONOMER or MetaCyc_GH8R_227_MONOMER | -
R07894 | H(+) + NADH(2-) + OPC6-3-ketoacyl-CoA <-> OPC6-3-hydroxyacyl-CoA + NAD(+) | intracellular | 1.1.1.211, 1.1.1.35 | MetaCyc_GH8R_923_MONOMER or MetaCyc_GH8R_1296_MONOMER | -
R07893 | H2O + OPC6-trans-2-enoyl-CoA <-> OPC6-3-hydroxyacyl-CoA | intracellular | 4.2.1.17, 4.2.1.74 | MetaCyc_GH8R_304_MONOMER or MetaCyc_GH8R_575_MONOMER or MetaCyc_GH8R_999_MONOMER or MetaCyc_GH8R_227_MONOMER | -

Genes: TTH_RS04595, TTH_RS05015, MetaCyc_GH8R_1018_MONOMER, MetaCyc_GH8R_304_MONOMER, MetaCyc_GH8R_575_MONOMER, MetaCyc_GH8R_999_MONOMER, MetaCyc_GH8R_227_MONOMER, MetaCyc_GH8R_1849_MONOMER, MetaCyc_GH8R_923_MONOMER, MetaCyc_GH8R_1296_MONOMER